# Metabolic pathways - Brucella anthropi ATCC 49188 (part 9 of 9)
KEGG pathway oan01100
Organism: Brucella anthropi ATCC 49188 (Prokaryotes > Bacteria > Alphaproteobacteria > Brucella)
The steps and any description are KEGG's general ones. This genome's genes are matched to them by orthology.

[Other genes on the map]
Oant_0582: Cytochrome c oxidase subunit I type [K02274; EC 7.1.1.9]
Oant_0581: Cytochrome c oxidase subunit II [K02275; EC 7.1.1.9]
Oant_0586: cytochrome c oxidase subunit III [K02276; EC 7.1.1.9]
Oant_0050: Cytochrome o ubiquinol oxidase subunit III [K02299]
Oant_0051: Cytochrome o ubiquinol oxidase subunit IV [K02300]
Oant_1842: RbsD or FucU transport [K02431; EC 5.1.3.29]
Oant_0609: O-antigen polymerase [K02847; EC 2.4.99.26]
Oant_1738: Peptidoglycan glycosyltransferase [K03587; EC 3.4.16.4]
Oant_1127: monofunctional biosynthetic peptidoglycan transglycosylase [K03814; EC 2.4.99.28]
Oant_3481: FAD-dependent pyridine nucleotide-disulphide oxidoreductase [K03885; EC 1.6.5.9]
Oant_0131: penicillin-binding protein, 1A family [K05366; EC 2.4.99.28, 3.4.16.4]
Oant_2266: penicillin-binding protein, 1A family [K05366; EC 2.4.99.28, 3.4.16.4]
Oant_2677: penicillin-binding protein, 1A family [K05366; EC 2.4.99.28, 3.4.16.4]
Oant_3446: penicillin-binding protein 1C [K05367; EC 2.4.99.28]
Oant_2076: Serine-type D-Ala-D-Ala carboxypeptidase [K07258; EC 3.4.16.4]
Oant_0016: cytochrome c class I [K08738]
Oant_2948: cytochrome c class I [K08738]
Oant_3117: conserved hypothetical protein [K24843]

[Modules complete in this genome]
Valine/isoleucine biosynthesis, pyruvate => valine / 2-oxobutanoate => isoleucine (M00019)
Serine biosynthesis, glycerate-3P => serine (M00020)
Cysteine biosynthesis, serine => cysteine (M00021)
Shikimate pathway, phosphoenolpyruvate + erythrose-4P => chorismate (M00022)
Tryptophan biosynthesis, chorismate => tryptophan (M00023)
Histidine biosynthesis, PRPP => histidine (M00026)
Ornithine biosynthesis, glutamate => ornithine (M00028)
Pyrimidine degradation, uracil => beta-alanine, thymine => 3-aminoisobutanoate (M00046)
De novo purine biosynthesis, PRPP + glutamine => IMP (M00048)
Adenine ribonucleotide biosynthesis, IMP => ADP,ATP (M00049)
Guanine ribonucleotide biosynthesis, IMP => GDP,GTP (M00050)
Pyrimidine ribonucleotide biosynthesis, UMP => UDP/UTP,CDP/CTP (M00052)
Cytochrome c oxidase, cbb3-type (M00156)
Polyamine biosynthesis, arginine => ornithine => putrescine (M00134)
Deoxyribonucleotide biosynthesis, ADP/GDP/CDP/UDP => dATP/dGTP/dCTP/dUTP (M00053)
Leucine degradation, leucine => acetoacetate + acetyl-CoA (M00036)
beta-Oxidation, acyl-CoA synthesis (M00086)
Cytochrome bd ubiquinol oxidase (M00153)
Histidine degradation, histidine => N-formiminoglutamate => glutamate (M00045)
NADH:quinone oxidoreductase, prokaryotes (M00144)
Succinate dehydrogenase, prokaryotes (M00149)
Citrate cycle, first carbon oxidation, oxaloacetate => 2-oxoglutarate (M00010)
Citrate cycle, second carbon oxidation, 2-oxoglutarate => oxaloacetate (M00011)
Glyoxylate cycle (M00012)
Glycolysis, core module involving three-carbon compounds (M00002)
Gluconeogenesis, oxaloacetate => fructose-6P (M00003)
Pentose phosphate pathway (Pentose phosphate cycle) (M00004)
PRPP biosynthesis, ribose-5P => PRPP (M00005)
Pentose phosphate pathway, oxidative phase, glucose-6P => ribulose-5P (M00006)
NAD biosynthesis, aspartate => quinolinate => NAD (M00115)
Glutathione biosynthesis, glutamate => glutathione (M00118)
Pentose phosphate pathway, non-oxidative phase, fructose-6P => ribose-5P (M00007)
Entner-Doudoroff pathway, glucose-6P => glyceraldehyde-3P + pyruvate (M00008)
Citrate cycle (TCA cycle, Krebs cycle) (M00009)
Proline biosynthesis, glutamate => proline (M00015)
Lysine biosynthesis, succinyl-DAP pathway, aspartate => lysine (M00016)
Threonine biosynthesis, aspartate => homoserine => threonine (M00018)
Coenzyme A biosynthesis, pantothenate => CoA (M00120)
Biotin biosynthesis, pimeloyl-ACP/CoA => biotin (M00123)
Propanoyl-CoA metabolism, propanoyl-CoA => succinyl-CoA (M00741)
Denitrification, nitrate => nitrogen (M00529)
Cytochrome bc1 complex respiratory unit (M00151)
Cytochrome c oxidase, prokaryotes (M00155)
UDP-Glc biosynthesis, Glc => UDP-Glc (M00549)
Galactonate degradation, De Ley-Doudoroff pathway, galactonate => glycerate-3P (M00552)
Betaine biosynthesis, choline => betaine (M00555)
Glycine cleavage system (M00621)
Cytochrome o ubiquinol oxidase (M00417)
Isoleucine biosynthesis, threonine => 2-oxobutanoate => isoleucine (M00570)
F-type ATPase, prokaryotes and chloroplasts (M00157)
Phosphate acetyltransferase-acetate kinase pathway, acetyl-CoA => acetate (M00579)
Leucine biosynthesis, 2-oxoisovalerate => 2-oxoisocaproate (M00432)
Fatty acid biosynthesis, initiation (M00082)
Fatty acid biosynthesis, elongation (M00083)
Pyruvate oxidation, pyruvate => acetyl-CoA (M00307)
Phosphatidylcholine (PC) biosynthesis, PE => PC (M00091)
Phosphatidylethanolamine (PE) biosynthesis, PA => PS => PE (M00093)
CAM (Crassulacean acid metabolism), light (M00169)
Arginine biosynthesis, ornithine => arginine (M00844)
dTDP-L-Rha biosynthesis, Glc-1P => dTDP-L-Rha (M00793)
Lipoic acid biosynthesis, plants and bacteria, octanoyl-ACP => dihydrolipoyl-E2/H (M00881)
Molybdenum cofactor biosynthesis, GTP => molybdenum cofactor (M00880)
Pyrimidine deoxyribonucleotide biosynthesis, UDP => dTTP (M00938)
Proline degradation, proline => glutamate (M00970)
Guanine ribonucleotide degradation, GMP => Urate (M00959)
UDP-GlcNAc biosynthesis, prokaryotes, Fru-6P => UDP-GlcNAc (M00909)
Adenine ribonucleotide degradation, AMP => Urate (M00958)
Aerobactin biosynthesis, lysine => aerobactin (M00918)
Ectoine degradation, ectoine => aspartate (M00919)
UDP-MurNAc biosynthesis, Fru-6P => UDP-MurNAc (M00995)
GDP-L-Fuc biosynthesis, GDP-Man => GDP-L-Fuc (M01016)
PreQ1 biosynthesis, GTP => 7-Aminomethyl-7-deazaguanine (M00988)
UDP-Xyl/L-Ara biosynthesis, UDP-Glc => UDP-Xyl => UDP-L-Ala (M00997)
UDP-GlcA/GalA biosynthesis, UDP-Glc => UDP-GlcA => UDP-GalA (M00999)
GDP-Man biosynthesis, Fru-6P => GDP-Man (M01000)

[Related pathways]
Glycolysis / Gluconeogenesis; Citrate cycle (TCA cycle); Pentose phosphate pathway; Pentose and glucuronate interconversions; Fructose and mannose metabolism; Galactose metabolism; Ascorbate and aldarate metabolism; Fatty acid biosynthesis; Fatty acid elongation; Fatty acid degradation; Secondary bile acid biosynthesis; Ubiquinone and other terpenoid-quinone biosynthesis; Oxidative phosphorylation; Arginine biosynthesis; Purine metabolism; Pyrimidine metabolism; Alanine, aspartate and glutamate metabolism; Glycine, serine and threonine metabolism; Monobactam biosynthesis; Cysteine and methionine metabolism; Valine, leucine and isoleucine degradation; Valine, leucine and isoleucine biosynthesis; Lysine biosynthesis; Lysine degradation; Arginine and proline metabolism; Carbapenem biosynthesis; Histidine metabolism; Tyrosine metabolism; Phenylalanine metabolism; Chlorocyclohexane and chlorobenzene degradation; Benzoate degradation; Fluorobenzoate degradation; Tryptophan metabolism; Phenylalanine, tyrosine and tryptophan biosynthesis; Novobiocin biosynthesis; Phenazine biosynthesis; beta-Alanine metabolism; Taurine and hypotaurine metabolism; Phosphonate and phosphinate metabolism; Selenocompound metabolism; Cyanoamino acid metabolism; D-Amino acid metabolism; Glutathione metabolism; Starch and sucrose metabolism; Amino sugar and nucleotide sugar metabolism; Streptomycin biosynthesis; Polyketide sugar unit biosynthesis; Acarbose and validamycin biosynthesis; Lipopolysaccharide biosynthesis; O-Antigen nucleotide sugar biosynthesis; O-Antigen repeat unit biosynthesis; Exopolysaccharide biosynthesis; Peptidoglycan biosynthesis; Teichoic acid biosynthesis; Glycerolipid metabolism; Inositol phosphate metabolism; Glycerophospholipid metabolism; Pyruvate metabolism; Xylene degradation; Toluene degradation; Polycyclic aromatic hydrocarbon degradation; Chloroalkane and chloroalkene degradation; Naphthalene degradation; Aminobenzoate degradation; Glyoxylate and dicarboxylate metabolism; Nitrotoluene degradation; Propanoate metabolism; Ethylbenzene degradation; Styrene degradation; Butanoate metabolism; C5-Branched dibasic acid metabolism; One carbon pool by folate; Methane metabolism; Thiamine metabolism; Riboflavin metabolism; Vitamin B6 metabolism; Nicotinate and nicotinamide metabolism; Pantothenate and CoA biosynthesis; Biotin metabolism; Lipoic acid metabolism; Folate biosynthesis; Porphyrin metabolism; Terpenoid backbone biosynthesis; Carotenoid biosynthesis; Pinene, camphor and geraniol degradation; Nitrogen metabolism; Sulfur metabolism; Caprolactam degradation; Degradation of flavonoids; Biosynthesis of various other secondary metabolites; Biosynthesis of various plant secondary metabolites; Biosynthesis of unsaturated fatty acids
